Cardiolipin Biosynthesis CL(22:5(4Z,7Z,10Z,13Z,16Z)/16:1(9Z)/18:1(9Z)/16:1(9Z)) (SMP0689725)

Organism: Rattus norvegicus
Category: Metabolite Pathway / Metabolic
Propagated by homology from SMP0236804

Summary
Cardiolipin (CL) is an important component of the inner mitochondrial membrane where it constitutes about 20% of the total lipid composition. It is essential for the optimal function of numerous enzymes that are involved in mitochondrial energy metabolism (Wikipedia). Cardiolipin biosynthesis occurs mainly in the mitochondria, but there also exists an alternative synthesis route for CDP-diacylglycerol that takes place in the endoplasmic reticulum. This second route may supplement this pathway. All membrane-localized enzymes are coloured dark green in the image. First, dihydroxyacetone phosphate (or glycerone phosphate) from glycolysis is used by the cytosolic enzyme glycerol-3-phosphate dehydrogenase [NAD(+)] to synthesize sn-glycerol 3-phosphate. Second, the mitochondrial outer membrane enzyme glycerol-3-phosphate acyltransferase esterifies an acyl-group to the sn-1 position of sn-glycerol 3-phosphate to form 1-acyl-sn-glycerol 3-phosphate (lysophosphatidic acid or LPA). Third, the enzyme 1-acyl-sn-glycerol-3-phosphate acyltransferase converts LPA into phosphatidic acid (PA or 1,2-diacyl-sn-glycerol 3-phosphate) by esterifying an acyl-group to the sn-2 position of the glycerol backbone. PA is then transferred to the inner mitochondrial membrane to continue cardiolipin synthesis. Fourth, magnesium-dependent phosphatidate cytidylyltransferase catalyzes the conversion of PA into CDP-diacylglycerol. Fifth, CDP-diacylglycerol--glycerol-3-phosphate 3-phosphatidyltransferase synthesizes phosphatidylglycerophosphate (PGP). Sixth, phosphatidylglycerophosphatase and protein-tyrosine phosphatase dephosphorylates PGP to form phosphatidylglycerol (PG). Last, cardiolipin synthase catalyzes the synthesis of cardiolipin by transferring a phosphatidyl group from a second CDP-diacylglycerol to PG. It requires a divalent metal cation cofactor.

References
PMID 15057822, PMID 22673903, PMID 15489334, PMID 15632090